One subsystem of phaeogem Ectocarpus sp6 SP, a genome-scale metabolic model of Ectocarpus: 5 reactions and 7 genes.

- 3-dehydroquinate <=> H2O + 3-dehydroshikimate in the cytosol. 3-Dehydroquinate hydro-lyase, encoded by (Ecto_sp6_S_contig48_12919_1) or (Ecto_sp6_S_contig35_10449_1) or (Ecto_sp6_S_contig110_1455_1) or (Ecto_sp6_S_contig48_12919_1 and Ecto_sp6_S_contig14_3498_1).
- H+ + 3-dehydroshikimate + NADPH => shikimate + NADP+ in the cytosol. Shikimate:NADP+ 5-oxidoreductase, encoded by Ecto_sp6_S_contig35_10449_1.
- shikimate + ATP => H+ + shikimate 3-phosphate + ADP in the cytosol. ATP:shikimate 3-phosphotransferase, encoded by (Ecto_sp6_S_contig35_10449_1) or (Ecto_sp6_S_contig35_10410_1).
- shikimate 3-phosphate + phosphoenolpyruvate <=> phosphate + 5-enolpyruvoyl-shikimate 3-phosphate in the cytosol. Phosphoenolpyruvate:3-phosphoshikimate, encoded by (Ecto_sp6_S_contig119_1898_1) or (Ecto_sp6_S_contig35_10449_1).
- 5-enolpyruvoyl-shikimate 3-phosphate => chorismate + phosphate in the cytosol. 5-O-(1-Carboxyvinyl)-3-phosphoshikimate phosphate-lyase, encoded by Ecto_sp6_S_contig76_16705_1.

Genes: Ecto_sp6_S_contig119_1898_1, Ecto_sp6_S_contig35_10449_1, Ecto_sp6_S_contig48_12919_1, Ecto_sp6_S_contig110_1455_1, Ecto_sp6_S_contig14_3498_1, Ecto_sp6_S_contig76_16705_1, Ecto_sp6_S_contig35_10410_1

Subsystem: chorismate biosynthesis from 3-dehydroquinate